One subsystem of Lactobacillus plantarum WCFS1 (Tjmoutinho/Lactobacillus), a genome-scale metabolic model of Lactiplantibacillus plantarum WCFS1: 3 reactions and 7 genes.
The model file names no subsystems; reactions are grouped by the subsystem or pathway that their identifiers have in BiGG, VMH, KEGG or MetaCyc, so a group may be only a fragment of its pathway.

1. ATP:acetate phosphotransferase, EC 2.7.2.1, 2.7.2.15
   ATP + Acetate <-> ADP + Acetylphosphate  (cytosol)
   Genes: 220668_._9_._peg_._174 or 220668_._9_._peg_._1896 or 220668_._9_._peg_._263

2. acetyl-CoA:phosphate acetyltransferase, EC 2.3.1.8
   Phosphate + Acetyl-CoA <-> CoA + Acetylphosphate  (cytosol)
   Genes: 220668_._9_._peg_._683

3. L-arginine:taurine amidinotransferase, EC 2.1.4.1
   L-Arginine + Taurine <-> Ornithine + Taurocyamine  (cytosol)
   Genes: 220668_._9_._peg_._2183 or 220668_._9_._peg_._2950 or 220668_._9_._peg_._3019

Genes: 220668_._9_._peg_._174, 220668_._9_._peg_._1896, 220668_._9_._peg_._263, 220668_._9_._peg_._2183, 220668_._9_._peg_._2950, 220668_._9_._peg_._3019, 220668_._9_._peg_._683

Subsystem: Taurine and hypotaurine metabolism